One subsystem of Model Exported from COBRA Toolbox (emilpaulitz/PCM), a genome-scale metabolic model of Arabidopsis thaliana: 9 reactions and 7 genes.

1. L-dopachrome delta7-delta2-isomerase, EC 5.3.3.12
   L-Dopachrome + 0.0263956 prot_Q9M011 -> 5,6-Dihydroxyindole-2-carboxylate  (chloroplast)
   Genes: AT5G01650
   Note: Evidence and GPR from Uniprot or BRENDA

2. rxn02771, EC 2.1.1.-
   N-Methyltyramine + S-Adenosylmethionine + 0.198702 prot_Q9ZSK1 -> H+, proton + Hordenine + Adenosylhomocysteine  (chloroplast)
   Genes: G-TMT
   Note: Imported from aragem model, gpr from Uniprot

3. 4-fumarylacetoacetate fumarylhydrolase, EC 3.7.1.2
   2 H+, proton + Acetoacetate + Fumarate + 0.306794 prot_standard -> H2O, water + 4-Fumarylacetoacetate  (chloroplast)
   Note: Evidence and GPR from Uniprot or BRENDA

4. succinate-semialdehyde:NAD+ oxidoreductase, EC 1.2.1.16, 1.2.1.24
   H2O, water + Succinate semialdehyde + NAD+ + 0.306794 prot_standard -> NADH + Succinate + H+, proton  (chloroplast)
   Note: Evidence and GPR from Uniprot or BRENDA

5. 4-hydroxyphenylethanol:NAD+ oxidoreductase, EC 1.1.1.90
   NADH + H+, proton + 4-Hydroxyphenylacetaldehyde + 0.000720161 prot_P33207 -> 4-Hydroxyphenylethanol + NAD+  (chloroplast)
   Genes: AT1G24360
   Note: Evidence and GPR from Uniprot or BRENDA

6. rxn02771, EC 2.1.1.-
   N-Methyltyramine + S-Adenosylmethionine + 3.13575 prot_Q9SRV5 -> H+, proton + Hordenine + Adenosylhomocysteine  (chloroplast)
   Genes: MS2
   Note: Imported from aragem model, gpr from Uniprot

7. rxn02771, EC 2.1.1.-
   N-Methyltyramine + S-Adenosylmethionine + 0.101954 prot_Q9LY74 -> H+, proton + Hordenine + Adenosylhomocysteine  (chloroplast)
   Genes: APG1
   Note: Imported from aragem model, gpr from Uniprot

8. rxn02771, EC 2.1.1.-
   N-Methyltyramine + S-Adenosylmethionine + 1.36342 prot_O50008 -> H+, proton + Hordenine + Adenosylhomocysteine  (chloroplast)
   Genes: ATMS1
   Note: Imported from aragem model, gpr from Uniprot

9. rxn02771, EC 2.1.1.-
   N-Methyltyramine + S-Adenosylmethionine + 2.76208 prot_Q0WNZ5 -> H+, proton + Hordenine + Adenosylhomocysteine  (chloroplast)
   Genes: MS3
   Note: Imported from aragem model, gpr from Uniprot

Genes: AT5G01650, G-TMT, MS2, APG1, ATMS1, MS3, AT1G24360

Subsystem: Tyrosine metabolism